Cardiolipin Biosynthesis CL(20:5(5Z,8Z,11Z,14Z,17Z)/14:0/18:1(9Z)/22:6(4Z,7Z,10Z,13Z,16Z,19Z)) (SMP0308072)

Organism: Mus musculus
Category: Metabolite Pathway / Metabolic

Description:
Cardiolipin (CL) is an important component of the inner mitochondrial membrane where it constitutes about 20% of the total lipid composition. It is essential for the optimal function of numerous enzymes that are involved in mitochondrial energy metabolism (Wikipedia). Cardiolipin biosynthesis occurs mainly in the mitochondria, but there also exists an alternative synthesis route for CDP-diacylglycerol that takes place in the endoplasmic reticulum. This second route may supplement this pathway. All membrane-localized enzymes are coloured dark green in the image. First, dihydroxyacetone phosphate (or glycerone phosphate) from glycolysis is used by the cytosolic enzyme glycerol-3-phosphate dehydrogenase [NAD(+)] to synthesize sn-glycerol 3-phosphate. Second, the mitochondrial outer membrane enzyme glycerol-3-phosphate acyltransferase esterifies an acyl-group to the sn-1 position of sn-glycerol 3-phosphate to form 1-acyl-sn-glycerol 3-phosphate (lysophosphatidic acid or LPA). Third, the enzyme 1-acyl-sn-glycerol-3-phosphate acyltransferase converts LPA into phosphatidic acid (PA or 1,2-diacyl-sn-glycerol 3-phosphate) by esterifying an acyl-group to the sn-2 position of the glycerol backbone. PA is then transferred to the inner mitochondrial membrane to continue cardiolipin synthesis. Fourth, magnesium-dependent phosphatidate cytidylyltransferase catalyzes the conversion of PA into CDP-diacylglycerol. Fifth, CDP-diacylglycerol--glycerol-3-phosphate 3-phosphatidyltransferase synthesizes phosphatidylglycerophosphate (PGP). Sixth, phosphatidylglycerophosphatase and protein-tyrosine phosphatase dephosphorylates PGP to form phosphatidylglycerol (PG). Last, cardiolipin synthase catalyzes the synthesis of cardiolipin by transferring a phosphatidyl group from a second CDP-diacylglycerol to PG. It requires a divalent metal cation cofactor.

Reactions among these elements:
1. Dihydroxyacetone phosphate + NADH => Glycerol 3-phosphate + NAD; catalyst: Glycerol-3-phosphate dehydrogenase [NAD(+)], cytoplasmic (Gpd1)
2. Eicosapentaenoyl-CoA + Glycerol 3-phosphate => Coenzyme A + LysoPA(20:5(5Z,8Z,11Z,14Z,17Z)/0:0); catalyst: Glycerol-3-phosphate acyltransferase (Gpam)

Proteins:
Glycerol-3-phosphate dehydrogenase [NAD(+)], cytoplasmic (Gpd1, P13707); Glycerol-3-phosphate dehydrogenase [NAD(+)], cytoplasmic (Gpd1, Q5DTS5); 1-Acyl-sn-glycerol-3-phosphate acyltransferase epsilon (Agpat5, Q9D1E8); 1-acyl-sn-glycerol-3-phosphate acyltransferase epsilon (Agpat5, Q8CGN6); Phosphatidate cytidylyltransferase 2 (Cds2, Q99L43); Phosphatidate cytidylyltransferase 2 (Cds2, Q6NSU1); CDP-diacylglycerol--glycerol-3-phosphate 3-phosphatidyltransferase, mitochondrial (Pgs1, Q8BHF7); CDP-diacylglycerol--glycerol-3-phosphate 3-phosphatidyltransferase, mitochondrial (Pgs1, Q8R4R7); Phosphatidylglycerophosphatase and protein-tyrosine phosphatase 1 (Ptpmt1, Q66GT5); Phosphatidylglycerophosphatase and protein-tyrosine phosphatase 1 (Ptpmt1, Q9D622); Glycerol-3-phosphate acyltransferase; Cardiolipin synthase

Genes in the diagram:
Gpam, Crls1

Metabolites:
CDP-DG(18:1(9Z)/22:6(4Z,7Z,10Z,13Z,16Z,19Z)); Coenzyme A; Cytidine monophosphate; Cytidine triphosphate; Dihydroxyacetone phosphate; Eicosapentaenoyl-CoA; Glycerol 3-phosphate; Hydrogen Ion; LysoPA(20:5(5Z,8Z,11Z,14Z,17Z)/0:0); NAD; NADH; PA(20:5(5Z,8Z,11Z,14Z,17Z)/14:0); PG(16:0/16:0); Phosphate; Pyrophosphate; Tetradecanoyl-CoA ; Water

References:
PMID 3027100, PMID 3755721, PMID 3015943, PMID 1721057, PMID 16682971, PMID 16141072